AGORA2 Blautia nov ERR1204049: Nucleotide interconversion
Organism: Blautia nov ERR1204049
40 reactions and 32 genes.

- AMP + ATP ⇌ 2 ADP in the cytosol. Adenylate Kinase (EC 2.7.4.3), encoded by ERR1204049.contigs.RAST.CDS.1616.
- ADPribose + H2O → AMP + 2 H+ + alpha-D-Ribose 5-phosphate in the cytosol. ADPribose Diphosphatase (EC 3.6.1.13), encoded by ERR1204049.contigs.RAST.CDS.2881.
- L-aspartate + GTP + IMP → N6-(1,2-Dicarboxyethyl)-AMP + GDP + 2 H+ + phosphate in the cytosol. Adenylosuccinate Synthase (EC 6.3.4.4), encoded by ERR1204049.contigs.RAST.CDS.1714.
- H2O + adenosine 3,5-bismonophosphate(4-) → AMP + phosphate in the cytosol. 3, 5-Bisphosphate Nucleotidase (EC 3.1.3.7, 3.1.3.97), no gene assigned.
- ATP + Cytidine → ADP + CMP + H+ in the cytosol. ATPcytidine 5-Phosphotransferase (EC 2.7.1.213, 2.7.1.48), encoded by ERR1204049.contigs.RAST.CDS.1980.
- Cytidine + GTP → CMP + GDP + H+ in the cytosol. cytidine kinase (GTP) (EC 2.7.1.213, 2.7.1.48), encoded by ERR1204049.contigs.RAST.CDS.1980.
- Cytidine + ITP(3-) → CMP + H+ + IDP(3-) in the cytosol. ITPcytidine 5-phosphotransferase (EC 2.7.4.14), encoded by ERR1204049.contigs.RAST.CDS.2031 or ERR1204049.contigs.RAST.CDS.2664 or ERR1204049.contigs.RAST.CDS.2592 or ERR1204049.contigs.RAST.CDS.1946 or ERR1204049.contigs.RAST.CDS.3120.
- ATP + CMP ⇌ ADP + CDP in the cytosol. Cytidylate Kinase (CMP) (EC 2.7.4.14, 2.7.4.25), encoded by ERR1204049.contigs.RAST.CDS.1946 or ERR1204049.contigs.RAST.CDS.3120 or ERR1204049.contigs.RAST.CDS.2664 or ERR1204049.contigs.RAST.CDS.2031 or ERR1204049.contigs.RAST.CDS.2592.
- ATP + dCMP ⇌ ADP + dCDP in the cytosol. Cytidylate Kinase (dCMP) (EC 2.7.4.13, 2.7.4.14, 2.7.4.25), encoded by ERR1204049.contigs.RAST.CDS.2664 or ERR1204049.contigs.RAST.CDS.2031 or ERR1204049.contigs.RAST.CDS.2592 or ERR1204049.contigs.RAST.CDS.1946 or ERR1204049.contigs.RAST.CDS.3120.
- ATP + dGMP ⇌ ADP + dGDP in the cytosol. Deoxyguanylate Kinase (dGMP:ATP) (EC 2.7.4.12, 2.7.4.13, 2.7.4.8), encoded by ERR1204049.contigs.RAST.CDS.2562 or ERR1204049.contigs.RAST.CDS.616.
- Deoxyuridine + phosphate ⇌ 2-Deoxy-D-ribose 1-phosphate + uracil in the cytosol. Deoxyuridine Phosphorylase (EC 2.4.2.1, 2.4.2.2, 2.4.2.3, 2.4.2.4), encoded by ERR1204049.contigs.RAST.CDS.2130.
- H2O + IMP + NAD+ → H+ + NADH + Xanthosine 5-phosphate in the cytosol. IMP Dehydrogenase (EC 1.1.1.205), encoded by ERR1204049.contigs.RAST.CDS.3050 or ERR1204049.contigs.RAST.CDS.2154.
- ATP + L-glutamine + H2O + Xanthosine 5-phosphate → AMP + L-glutamate + GMP + 2 H+ + Diphosphate in the cytosol. GMP Synthase (EC 6.3.5.2), encoded by ERR1204049.contigs.RAST.CDS.1397.
- ATP + GMP ⇌ ADP + GDP in the cytosol. Guanylate Kinase (GMP:ATP) (EC 2.7.4.8), encoded by ERR1204049.contigs.RAST.CDS.616 or ERR1204049.contigs.RAST.CDS.2562.
- dATP + GMP ⇌ dADP + GDP in the cytosol. guanylate kinase (GMPdATP) (EC 2.7.4.8), encoded by ERR1204049.contigs.RAST.CDS.616 or ERR1204049.contigs.RAST.CDS.2562.
- ATP + dAMP(2-) ⇌ ADP + dADP in the cytosol. ATP:AMP Phosphotransferase Ec:2.7.4.11, encoded by ERR1204049.contigs.RAST.CDS.1616.
- GMP + H2O → Guanosine + phosphate in the cytosol. 5-Nucleotidase (GMP) (EC 3.1.3.5), encoded by ERR1204049.contigs.RAST.CDS.2299 or ERR1204049.contigs.RAST.CDS.1425 or ERR1204049.contigs.RAST.CDS.2298.
- H2O + Xanthosine 5-phosphate → phosphate + xanthosine in the cytosol. 5-Nucleotidase (XMP) (EC 3.1.3.5), encoded by ERR1204049.contigs.RAST.CDS.2298 or ERR1204049.contigs.RAST.CDS.2299 or ERR1204049.contigs.RAST.CDS.1425.
- phosphate + xanthosine ⇌ alpha-D-Ribose 1-phosphate + Xanthine in the cytosol. Purine-Nucleoside Phosphorylase (Xanthosine) (EC 2.4.2.-, 2.4.2.1), encoded by ERR1204049.contigs.RAST.CDS.2130.
- Adenosine + phosphate ⇌ Adenine + alpha-D-Ribose 1-phosphate in the cytosol. Purine-Nucleoside Phosphorylase (Adenosine) (EC 2.4.2.1), encoded by ERR1204049.contigs.RAST.CDS.2130.
- Adenine + H2O + H+ → Hypoxanthine + Ammonium in the cytosol. adenine deaminase (EC 3.5.4.2), encoded by ERR1204049.contigs.RAST.CDS.1101.
- H2O + Hypoxanthine + NAD+ → H+ + NADH + Xanthine in the cytosol. hypoxanthine dehydrogenase (EC 1.17.1.4), encoded by (ERR1204049.contigs.RAST.CDS.2055 or ERR1204049.contigs.RAST.CDS.2057 or ERR1204049.contigs.RAST.CDS.2287) or (ERR1204049.contigs.RAST.CDS.2054 or ERR1204049.contigs.RAST.CDS.2087) or ERR1204049.contigs.RAST.CDS.2053.
- ATP + GDP ⇌ ADP + GTP in the cytosol. Nucleoside-Diphosphate Kinase (ATP:GDP) (EC 2.7.4.6), no gene assigned.
- ATP + UDP ⇌ ADP + UTP in the cytosol. Nucleoside-Diphosphate Kinase (ATP:UDP) (EC 2.7.4.6), no gene assigned.
- ATP + Ammonium + UTP → ADP + CTP + 2 H+ + phosphate in the cytosol. CTP Synthase (NH3) (EC 6.3.4.2), encoded by ERR1204049.contigs.RAST.CDS.2109.
- CTP + Reduced thioredoxin → dCTP + H2O + Oxidized thioredoxin in the cytosol. ribonucleoside-triphosphate reductase (CTP) (EC 1.17.4.2), encoded by ERR1204049.contigs.RAST.CDS.3053 or ERR1204049.contigs.RAST.CDS.3017.
- Cytidine + UTP → CMP + H+ + UDP in the cytosol. UTPcytidine 5-phosphotransferase (EC 2.7.1.48), encoded by ERR1204049.contigs.RAST.CDS.1980.
- Reduced thioredoxin + UTP → dUTP + H2O + Oxidized thioredoxin in the cytosol. ribonucleoside-triphosphate reductase (UTP) (EC 1.17.4.2), encoded by ERR1204049.contigs.RAST.CDS.3017 or ERR1204049.contigs.RAST.CDS.3053.
- dAMP(2-) + H2O → 2-deoxyadenosine + phosphate in the cytosol. 5-Nucleotidase (dAMP) (EC 3.1.3.5, 3.1.3.89), encoded by ERR1204049.contigs.RAST.CDS.2299 or ERR1204049.contigs.RAST.CDS.1425 or ERR1204049.contigs.RAST.CDS.2298.
- AMP + H2O → Adenosine + phosphate in the cytosol. 5-Nucleotidase (AMP) (EC 3.1.3.5), encoded by ERR1204049.contigs.RAST.CDS.2298 or ERR1204049.contigs.RAST.CDS.2299 or ERR1204049.contigs.RAST.CDS.1425.
- dGMP + H2O → Deoxyguanosine + phosphate in the cytosol. 5-Nucleotidase (dGMP) (EC 3.1.3.5, 3.1.3.89), encoded by ERR1204049.contigs.RAST.CDS.2298 or ERR1204049.contigs.RAST.CDS.1425 or ERR1204049.contigs.RAST.CDS.2299.
- ATP + Reduced thioredoxin → dATP + H2O + Oxidized thioredoxin in the cytosol. ribonucleoside-triphosphate reductase (ATP) (EC 1.17.4.2), encoded by ERR1204049.contigs.RAST.CDS.3017 or ERR1204049.contigs.RAST.CDS.3053.
- GTP + Reduced thioredoxin → dGTP + H2O + Oxidized thioredoxin in the cytosol. ribonucleoside-triphosphate reductase (GTP) (EC 1.17.4.2), encoded by ERR1204049.contigs.RAST.CDS.3017 or ERR1204049.contigs.RAST.CDS.3053.
- dGTP + H2O → Deoxyguanosine + triphosphate(5-) in the cytosol. Nucleoside triphosphate tripolyhydrolase (EC 3.1.5.1), encoded by ERR1204049.contigs.RAST.CDS.1985.
- AMP + triphosphate(5-) ⇌ ADP + Diphosphate in the cytosol. adenylate kinase (Inorganic triphosphate) (EC 2.7.4.3), encoded by ERR1204049.contigs.RAST.CDS.1616.
- ATP + H+ + sulfate → 5-adenylyl sulfate(2-) + Diphosphate in the cytosol. Sulfate Adenylyltransferase (EC 2.7.7.4), encoded by ERR1204049.contigs.RAST.CDS.2469 or ERR1204049.contigs.RAST.CDS.2470.
- dUMP + 5,10-Methylenetetrahydrofolate → 7,8-Dihydrofolate + dTMP in the cytosol. Thymidylate Synthase (EC 2.1.1.45), encoded by ERR1204049.contigs.RAST.CDS.2137.
- ATP + dTMP → ADP + dTDP in the cytosol. DTMP Kinase (EC 2.7.4.12, 2.7.4.13, 2.7.4.9), no gene assigned.
- ATP + dTDP ⇌ ADP + dTTP in the cytosol. Nucleoside-Diphosphate Kinase (ATP:dTDP) (EC 2.7.4.6), no gene assigned.
- ATP + UMP ⇌ ADP + UDP in the cytosol. UMP Kinase (EC 2.7.4.14, 2.7.4.22, 2.7.4.4), no gene assigned.

Genes: ERR1204049.contigs.RAST.CDS.1101, ERR1204049.contigs.RAST.CDS.1616, ERR1204049.contigs.RAST.CDS.2881, ERR1204049.contigs.RAST.CDS.1714, ERR1204049.contigs.RAST.CDS.2109, ERR1204049.contigs.RAST.CDS.1980, ERR1204049.contigs.RAST.CDS.2031, ERR1204049.contigs.RAST.CDS.2664, ERR1204049.contigs.RAST.CDS.2592, ERR1204049.contigs.RAST.CDS.1946, ERR1204049.contigs.RAST.CDS.3120, ERR1204049.contigs.RAST.CDS.2562, ERR1204049.contigs.RAST.CDS.616, ERR1204049.contigs.RAST.CDS.2130, ERR1204049.contigs.RAST.CDS.1397, ERR1204049.contigs.RAST.CDS.2055, ERR1204049.contigs.RAST.CDS.2057, ERR1204049.contigs.RAST.CDS.2287, ERR1204049.contigs.RAST.CDS.2054, ERR1204049.contigs.RAST.CDS.2087, ERR1204049.contigs.RAST.CDS.2053, ERR1204049.contigs.RAST.CDS.3050, ERR1204049.contigs.RAST.CDS.2154, ERR1204049.contigs.RAST.CDS.2298, ERR1204049.contigs.RAST.CDS.2299, ERR1204049.contigs.RAST.CDS.1425, ERR1204049.contigs.RAST.CDS.1985, ERR1204049.contigs.RAST.CDS.3017, ERR1204049.contigs.RAST.CDS.3053, ERR1204049.contigs.RAST.CDS.2469, ERR1204049.contigs.RAST.CDS.2470, ERR1204049.contigs.RAST.CDS.2137